Terpenoid backbone biosynthesis in Saccharomyces cerevisiae S288C
Subsystem of The Consensus Genome-Scale Metabolic Model of Yeast (hongzhonglu/digital_cell_course), a genome-scale metabolic model of Saccharomyces cerevisiae S288C. It holds 11 reactions and 10 genes.

1. hydroxymethylglutaryl CoA synthase (r_0559), EC 2.3.3.10
   acetoacetyl-CoA + acetyl-CoA + H2O -> 3-hydroxy-3-methylglutaryl-CoA + coenzyme A + H+  (cytoplasm)
   Genes: ERG13 [YML126C]
   Note: alternative MetaNetX ID MNXR100660 (PR #220)

2. hydroxymethylglutaryl CoA reductase (r_0558), EC 1.1.1.34
   3-hydroxy-3-methylglutaryl-CoA + 2 H+ + 2 NADPH -> (R)-mevalonate + coenzyme A + 2 NADP(+)  (cytoplasm)
   Genes: HMG2 [YLR450W] or HMG1 [YML075C]
   Note: alternative MetaNetX ID MNXR100659 (PR #220)

3. mevalonate kinase (atp) (r_0735), EC 2.7.1.36
   (R)-mevalonate + ATP -> (R)-5-phosphomevalonic acid + ADP + H+  (cytoplasm)
   Genes: ERG12 [YMR208W]

4. phosphomevalonate kinase (r_0904), EC 2.7.4.2
   (R)-5-phosphomevalonic acid + ATP -> (R)-5-diphosphomevalonic acid + ADP  (cytoplasm)
   Genes: ERG8 [YMR220W]

5. mevalonate pyrophoshate decarboxylase (r_0739), EC 4.1.1.33
   (R)-5-diphosphomevalonic acid + ATP -> ADP + carbon dioxide + isopentenyl diphosphate + phosphate  (cytoplasm)
   Genes: MVD1 [YNR043W]

6. dimethylallyltranstransferase (r_0355), EC 2.5.1.1, 2.5.1.10
   isopentenyl diphosphate + prenyl diphosphate(3-) -> diphosphate + geranyl diphosphate  (cytoplasm)
   Genes: ERG20 [YJL167W]

7. geranyltranstransferase (r_0462), EC 2.5.1.1, 2.5.1.10
   geranyl diphosphate + isopentenyl diphosphate -> farnesyl diphosphate + diphosphate  (cytoplasm)
   Genes: ERG20 [YJL167W]

8. farnesyltranstransferase (r_0373), EC 2.5.1.-, 2.5.1.1, 2.5.1.10, 2.5.1.29
   farnesyl diphosphate + isopentenyl diphosphate -> geranylgeranyl diphosphate + diphosphate  (cytoplasm)
   Genes: BTS1 [YPL069C]
   Evidence: PMID 7665600

9. isopentenyl-diphosphate D-isomerase (r_0667), EC 5.3.3.2
   isopentenyl diphosphate <-> prenyl diphosphate(3-)  (cytoplasm)
   Genes: IDI1 [YPL117C]

10. hydroxymethylglutaryl CoA synthase (r_0560), EC 2.3.3.10
   acetoacetyl-CoA + acetyl-CoA + H2O -> 3-hydroxy-3-methylglutaryl-CoA + coenzyme A + H+  (mitochondrion)
   Genes: ERG13 [YML126C]

11. trans-pentaprenyltranstransferase (r_1047), EC 2.5.1.-
   isopentenyl diphosphate + pentaprenyl diphosphate -> diphosphate + hexaprenyl diphosphate  (mitochondrion)
   Genes: COQ1 [YBR003W]
   Evidence: PMID 2198286